Alanine, aspartate and glutamate metabolism in Streptococcus sp. HSISB1
Subsystem of 1316409.3 (emmamglass/Bacterial_Pathogens_GENRE_Database), a genome-scale metabolic model of Streptococcus sp. HSISB1. It holds 15 reactions and 22 genes.
The model file names no subsystems; reactions are grouped by the subsystem or pathway that their identifiers have in BiGG, VMH, KEGG or MetaCyc, so a group may be only a fragment of its pathway.
Gene identifiers with a prefix, such as slu:KE3_0635, appear to be sequence matches in KEGG and can belong to other species.

1. 2-Oxoglutaramate amidohydrolase, EC 3.5.1.-, 3.5.1.111, 3.5.1.3
   2-Oxoglutaramate + H2O <=> NH3 + 2-Oxoglutarate  (cytosol)
   Genes: slu:KE3_0635

2. Glutamate Dehydrogenase 2, EC 1.4.1.3, 1.4.1.4
   H2O + NADP + L-Glutamate <=> NADPH + NH3 + 2-Oxoglutarate + H+  (cytosol)
   Genes: sga:GALLO_1293 or sgg:SGGBAA2069_c19450 or sga:GALLO_1991 or str:Sterm_0793

3. GOGAT, EC 1.4.1.13
   NADP + 2 L-Glutamate <=> NADPH + 2-Oxoglutarate + L-Glutamine + H+  (cytosol)
   Genes: sgg:SGGBAA2069_c19450 or sga:GALLO_1991 or str:Sterm_0793

4. 2-oxoglutarate-glutamate aminotransferase, EC 2.6.1.1
   2-Oxoglutarate + L-Aspartate <=> L-Glutamate + Oxaloacetate  (cytosol)
   Genes: hfe:HFELIS_01330 or barb:AOA66_0838

5. Glucosamine--Fructose-6-Phosphate Aminotransferase (Isomerizing), EC 2.6.1.16
   L-Glutamine + D-fructose-6-phosphate <=> L-Glutamate + D-Glucosamine phosphate  (cytosol)
   Genes: sif:Sinf_0808 or slu:KE3_0822

6. ALT, EC 2.6.1.2
   2-Oxoglutarate + L-Alanine <=> Pyruvate + L-Glutamate  (cytosol)
   Genes: sif:Sinf_1602 or lrn:CMV25_06685

7. Glutamate-Ammonia Ligase, EC 6.3.1.2
   ATP + NH3 + L-Glutamate => ADP + Phosphate + L-Glutamine + H+  (cytosol)
   Genes: sif:Sinf_1700

8. GLUN, EC 3.5.1.2, 3.5.1.38, 6.3.5.4
   H2O + L-Glutamine => NH3 + L-Glutamate  (cytosol)
   Genes: haxi:HAALTHF_04080n or slu:KE3_1216 or slu:KE3_1215

9. 2-Oxosuccinamate amidohydrolase, EC 3.5.1.-, 3.5.1.3
   2-Oxosuccinamate + H2O <=> NH3 + Oxaloacetate  (cytosol)
   Genes: slu:KE3_0635

10. 2-(Nomega-L-arginino)succinate arginine-lyase (fumarate-forming), EC 4.3.2.1
   L-Argininosuccinate <=> L-Arginine + Fumarate  (cytosol)
   Genes: sga:GALLO_2080

11. ASNN, EC 3.5.1.1, 3.5.1.38
   L-Asparagine + H2O => L-Aspartate + NH3  (cytosol)
   Genes: lec:LGMK_02530 or sif:Sinf_1607

12. L-ASPARTATE-OXIDASE-RXN, EC 1.4.3.16, 1.4.3.2
   H2O + O2 + L-Aspartate => NH3 + H2O2 + Oxaloacetate  (cytosol)
   Genes: sif:Sinf_1654

13. L-Aspartate:ammonia ligase (AMP-forming), EC 6.3.1.1, 6.3.5.4
   ATP + NH3 + L-Aspartate => PPi + AMP + 2 H+ + L-Asparagine  (cytosol)
   Genes: sif:Sinf_0441

14. L-Asparagine:2-oxo-acid aminotransferase, EC 2.6.1.14
   2-Oxo acid + L-Asparagine <=> L-Amino acid + 2-Oxosuccinamate  (cytosol)
   Genes: slu:KE3_1444

15. ARGSS, EC 6.3.4.5
   ATP + L-Aspartate + Citrulline => PPi + AMP + 2 H+ + L-Argininosuccinate  (cytosol)
   Genes: sif:Sinf_1820